One subsystem of filtered-Reactions.tbl (DriesClose/Validation-PaRMMoSaHN), a genome-scale metabolic model of an organism or community that the file does not name: 5 reactions and 2 genes.

1. 2'-Deoxyadenosine 5'-diphosphate:oxidized-thioredoxin 2'-oxidoreductase, EC 1.17.4.1
   ADP + trdrd → H2O + dADP + trdox  (cytosol)
   Genes: OCPOBL_02510 and OCPOBL_02515

2. 2'-Deoxyribonucleoside diphosphate:oxidized-thioredoxin 2'-oxidoreductase, EC 1.17.4.1
   H2O + trdox + 2'-Deoxyribonucleoside diphosphate ⇌ trdrd + Ribonucleoside diphosphate  (cytosol)
   Genes: OCPOBL_02510 and OCPOBL_02515

3. 2'-Deoxyguanosine 5'-diphosphate:oxidized-thioredoxin 2'-oxidoreductase, EC 1.17.4.1
   GDP + trdrd → H2O + dGDP + trdox  (cytosol)
   Genes: OCPOBL_02510 and OCPOBL_02515

4. 2'-Deoxyuridine 5'-diphosphate:oxidized-thioredoxin 2'-oxidoreductase, EC 1.17.4.1
   UDP + trdrd → H2O + dUDP + trdox  (cytosol)
   Genes: OCPOBL_02510 and OCPOBL_02515

5. 2'-Deoxycytidine diphosphate:oxidized-thioredoxin 2'-oxidoreductase, EC 1.17.4.1
   CDP + trdrd → H2O + dCDP + trdox  (cytosol)
   Genes: OCPOBL_02510 and OCPOBL_02515

Subsystem: adenosine deoxyribonucleotides de novo biosynthesis